Threonine and Lysine Metabolism in an organism or community that the file does not name
Subsystem of NT5076 (franciscozorrilla/melanie_screen_GEMs), a genome-scale metabolic model of an organism or community that the file does not name. It holds 12 reactions and 15 genes.
The model file names no subsystems; reactions are grouped by the subsystem or pathway that their identifiers have in BiGG, VMH, KEGG or MetaCyc, so a group may be only a fragment of its pathway.

1. Aspartate kinase (ASPK), EC 2.7.2.4
   L-Aspartate + ATP ⇌ 4-Phospho-L-aspartate + ADP  (cytosol)
   Genes: NZ_AAXA02000009_1_141 or NZ_AAXA02000013_1_151

2. L-allo-threonine dehydrogenase (ATHRDHr), EC 1.1.1.381
   L-Allo-threonine + NADP+ ⇌ L-2-Amino-3-oxobutanoate + H+ + NADPH  (cytosol)
   Genes: NZ_AAXA02000013_1_169

3. Homoserine dehydrogenase (NADPH) (HSDy), EC 1.1.1.3
   L-Homoserine + NADP+ ⇌ L-Aspartate 4-semialdehyde + H+ + NADPH  (cytosol)
   Genes: NZ_AAXA02000009_1_142 or NZ_AAXA02000010_1_76

4. Dihydrodipicolinate synthase (DHDPS)
   L-Aspartate 4-semialdehyde + Pyruvate → 2,3-Dihydrodipicolinate + H+ + 2 H2O  (cytosol)
   Genes: NZ_AAXA02000009_1_149

5. Dihydrodipicolinate reductase (NADPH) (DHDPRy), EC 1.3.1.26
   2,3-Dihydrodipicolinate + H+ + NADPH → NADP+ + 2,3,4,5-Tetrahydrodipicolinate  (cytosol)
   Genes: NZ_AAXA02000009_1_148

6. Tetrahydrodipicolinate succinylase (THDPS), EC 2.3.1.117
   H2O + Succinyl-CoA + 2,3,4,5-Tetrahydrodipicolinate → CoA + N-Succinyl-2-L-amino-6-oxoheptanedioate  (cytosol)

7. Succinyldiaminopimelate transaminase (SDPTA), EC 2.6.1.17
   2-Oxoglutarate + N-Succinyl-LL-2,6-diaminoheptanedioate ⇌ L-Glutamate + N-Succinyl-2-L-amino-6-oxoheptanedioate  (cytosol)
   Genes: NZ_AAXA02000015_1_299

8. Succinyl-diaminopimelate desuccinylase (SDPDS), EC 3.5.1.18
   H2O + N-Succinyl-LL-2,6-diaminoheptanedioate → LL-2,6-Diaminoheptanedioate + Succinate  (cytosol)
   Genes: NZ_AAXA02000011_1_107

9. Diaminopimelate epimerase (DAPE), EC 5.1.1.7
   LL-2,6-Diaminoheptanedioate ⇌ Meso-2,6-Diaminoheptanedioate  (cytosol)
   Genes: NZ_AAXA02000006_1_38 or NZ_AAXA02000015_1_335

10. Diaminopimelate decarboxylase (DAPDC), EC 4.1.1.20
   Meso-2,6-Diaminoheptanedioate + H+ → CO2 + L-Lysine  (cytosol)
   Genes: NZ_AAXA02000005_1_47 or NZ_AAXA02000013_1_26

11. Lysine decarboxylase (LYSDC), EC 4.1.1.18
   H+ + L-Lysine → 1,5-Diaminopentane + CO2  (cytosol)
   Genes: NZ_AAXA02000015_1_593

12. Threonine synthase (THRS), EC 4.2.3.1
   H2O + O-Phospho-L-homoserine → Phosphate + L-Threonine  (cytosol)
   Genes: NZ_AAXA02000015_1_175